One subsystem of Chalmers_halov2 (helloftroy/PhD-Programs), a genome-scale metabolic model of an organism or community that the file does not name: 24 reactions and 5 genes.
The model file names no subsystems; reactions are grouped by the subsystem or pathway that their identifiers have in BiGG, VMH, KEGG or MetaCyc, so a group may be only a fragment of its pathway.

- D-3-Hydroxyhexanoyl-[acp] → H2O + Trans-Hex-2-enoyl-[acyl-carrier protein] in the cytosol. (3R)-3-hydroxyhexanoyl-[acp] dehydratase;(R)3-hydroxyhexanoyl-[acp]-[acyl-carrier protein]hydro-lyase (trans-hex-2-enoyl-[acyl-carrier-protein]-forming);(3R)-3-hydroxyhexanoyl-[acyl-carrier protein] dehydratase;(R)-3-hydroxyhexanoyl-[acp] dehydratase, encoded by TD01GL000534.
- Trans-Hex-2-enoyl-[acyl-carrier protein] + Nicotinamide adenine dinucleotide - reduced + H+ → Hexanoyl-ACP + Nicotinamide adenine dinucleotide in the cytosol. hexanoyl-[acp] reductase;hexanoyl-[acyl-carrier-protein] reductase, encoded by TD01GL002067.
- Hexanoyl-ACP + Malonyl-[acyl-carrier protein] + H+ → 3-Oxooctanoyl-[acyl-carrier protein] + Acyl carrier protein + CO2 in the cytosol. 3-oxo-octanoyl-[acp] synthase;hexanoyl-[acp]:malonyl-[acyl-carrier protein] C-acyltransferase (decarboxylating);beta-ketooctanoyl-[acp] synthase, encoded by TD01GL000147.
- 3-Oxooctanoyl-[acyl-carrier protein] + Nicotinamide adenine dinucleotide phosphate - reduced + H+ ⇌ (R)-3-Hydroxyoctanoyl-[acyl-carrier protein] + Nicotinamide adenine dinucleotide phosphate in the cytosol. 3-oxoacyl-[acyl-carrier-protein] reductase (n-C8:0), encoded by TD01GL002267.
- (R)-3-Hydroxyoctanoyl-[acyl-carrier protein] → Trans-Oct-2-enoyl-[acyl-carrier protein] + H2O in the cytosol. 3-hydroxyacyl-[acyl-carrier-protein] dehydratase (n-C8:0), encoded by TD01GL000534 or TD01GL000148.
- Trans-Oct-2-enoyl-[acyl-carrier protein] + Nicotinamide adenine dinucleotide - reduced + H+ → Nicotinamide adenine dinucleotide + Octanoyl-ACP in the cytosol. octanoyl-[acp] reductase;octanoyl-[acyl-carrier-protein] reductase, encoded by TD01GL002067.
- Malonyl-[acyl-carrier protein] + Octanoyl-ACP + H+ → 3-Oxodecanoyl-[acyl-carrier protein] + Acyl carrier protein + CO2 in the cytosol. beta-ketodecanoyl-[acp] synthase;octanoyl-[acp]:malonyl-[acyl-carrier protein] C-acyltransferase (decarboxylating);3-oxodecanoyl-[acp] synthase, encoded by TD01GL000147.
- 3-Oxodecanoyl-[acyl-carrier protein] + Nicotinamide adenine dinucleotide phosphate - reduced + H+ ⇌ (R)-3-Hydroxydecanoyl-[acyl-carrier protein] + Nicotinamide adenine dinucleotide phosphate in the cytosol. 3-oxoacyl-[acyl-carrier-protein] reductase (n-C10:0), encoded by TD01GL002267.
- (R)-3-Hydroxydecanoyl-[acyl-carrier protein] → H2O + O-(S-2E-decenoylpantetheine-4'-phosphoryl)-L-serine residue in the cytosol. (R)-3-hydroxydecanoyl-[acp] dehydratase;(3R)-3-hydroxydecanoyl-[acyl-carrier protein] dehydratase;3-hydroxydecanoyl-[acp] dehydrase;(3R)-3-hydroxydecanoyl-[acp] dehydratase;(R)3-hydroxydecenoyl-[acp]-[acyl-carrier protein]hydro-lyase (trans-Delta2-decenoyl-[acyl-carrier-protein]-forming), encoded by TD01GL000534 or TD01GL000148.
- Nicotinamide adenine dinucleotide - reduced + H+ + O-(S-2E-decenoylpantetheine-4'-phosphoryl)-L-serine residue → Decanoyl-ACP + Nicotinamide adenine dinucleotide in the cytosol. decanoyl-[acyl-carrier-protein] reductase;decanoyl-[acp] reductase, encoded by TD01GL002067.
- Decanoyl-ACP + Malonyl-[acyl-carrier protein] + H+ → 3-Oxododecanoyl-[acyl-carrier protein] + Acyl carrier protein + CO2 in the cytosol. 3-oxo-dodecanoyl-[acp] synthase;beta-ketododecanoyl-[acp] synthase;decanoyl-[acp]:malonyl-[acyl-carrier protein] C-acyltransferase (decarboxylating), encoded by TD01GL000147.
- D-3-Hydroxydodecanoyl-[acp] → H2O + Trans-Dodec-2-enoyl-[acyl-carrier protein] in the cytosol. (R)-3-hydroxydodecanoyl-[acp] dehydratase;(3R)-3-hydroxydodecanoyl-[acyl-carrier protein] dehydratase;(3R)-3-hydroxydodecanoyl dehydratase;(3R)-3-hydroxydodecanoyl-[acp] dehydratase;(R)3-hydroxydodecanoyl-[acp]-[acyl-carrier protein]hydro-lyase (trans-dodeca-2-enoyl-[acyl-carrier-protein]-forming), encoded by TD01GL000534.
- Trans-Dodec-2-enoyl-[acyl-carrier protein] + Nicotinamide adenine dinucleotide - reduced + H+ → Dodecanoyl-ACP + Nicotinamide adenine dinucleotide in the cytosol. dodecanoyl-[acp] reductase;dodeconyl-[acp] reductase;dodecanoyl-[acyl-carrier-protein] reductase, encoded by TD01GL002067.
- Dodecanoyl-ACP + Malonyl-[acyl-carrier protein] + H+ → 3-Oxotetradecanoyl-[acyl-carrier protein] + Acyl carrier protein + CO2 in the cytosol. a dodecanoyl-[acp]:malonyl-[acyl-carrier protein] C-acyltransferase (decarboxylating);3-oxo-meristoyl-[acp] synthase;beta-ketomeristoyl-[acp] synthase, encoded by TD01GL000147.
- 3-Oxotetradecanoyl-[acyl-carrier protein] + Nicotinamide adenine dinucleotide phosphate - reduced + H+ ⇌ Nicotinamide adenine dinucleotide phosphate + (R)-3-Hydroxytetradecanoyl-[acyl-carrier protein] in the cytosol. 3-oxoacyl-[acyl-carrier-protein] reductase (n-C14:0), encoded by TD01GL002267.
- (R)-3-Hydroxytetradecanoyl-[acyl-carrier protein] → H2O + Trans-Tetradec-2-enoyl-[acyl-carrier protein] in the cytosol. 3-hydroxyacyl-[acyl-carrier-protein] dehydratase (n-C14:0), encoded by TD01GL000534 or TD01GL000148.
- Nicotinamide adenine dinucleotide - reduced + H+ + Trans-Tetradec-2-enoyl-[acyl-carrier protein] → Myristoyl-ACP + Nicotinamide adenine dinucleotide in the cytosol. myristoyl-[acp] reductase;myristoyl-[acyl-carrier-protein] reductase, encoded by TD01GL002067.
- Malonyl-[acyl-carrier protein] + Myristoyl-ACP + H+ → 3-Oxohexadecanoyl-[acyl-carrier protein] + Acyl carrier protein + CO2 in the cytosol. beta-ketopalmityl-[acp] synthase;myristoyl-[acyl-carrier protein]:malonyl-[acyl-carrier protein] C-acyltransferase (decarboxylating);3-oxo-palmitoyl-[acp] synthase, encoded by TD01GL000147.
- O-(S-3R-hydroxyhexadecanoylpantetheine-4'-phosphoryl)-L-serine residue → Trans-Hexadec-2-enoyl-[acyl-carrier protein] + H2O in the cytosol. 3-hydroxypalmitoyl-[acp] dehydratase;(3R)-3-hydroxypalmitoyl-[acyl-carrier protein] dehydratase, encoded by TD01GL000534.
- Trans-Hexadec-2-enoyl-[acyl-carrier protein] + Nicotinamide adenine dinucleotide - reduced + H+ → Nicotinamide adenine dinucleotide + Palmitoyl-ACP in the cytosol. palmitoyl-[acp] reductase;palmitoyl-[acyl-carrier-protein] reductase, encoded by TD01GL002067.
- Acetoacetyl-ACP + Nicotinamide adenine dinucleotide phosphate - reduced + H+ → Beta-3-hydroxybutyryl-ACPs + Nicotinamide adenine dinucleotide phosphate in the cytosol. acetoacetyl-[acp] reductase;acetoacyl-[acp] reductase;acetoacetyl-[acyl-carrier-protein]:NADPH+ oxidoreductase;acetoacetyl-[acyl-carrier protein] reductase, encoded by TD01GL002267.
- Beta-3-hydroxybutyryl-ACPs → H2O + Crotonyl-ACPs in the cytosol. (3R)-3-hydroxybutanoyl-[acyl-carrier protein] dehydratase;(3R)-3-hydroxybutanoyl-[acp] dehydratase;(R)-3-hydroxybutanoyl-[acyl-carrier protein] hydro-lyase, encoded by TD01GL000534.
- Crotonyl-ACPs + Nicotinamide adenine dinucleotide - reduced + H+ → Butyryl-ACP + Nicotinamide adenine dinucleotide in the cytosol. crotonyl-[acyl-carrier-protein] reductase (NADH);crotonyl-[acp] reductase, encoded by TD01GL002067.
- Butyryl-ACP + Malonyl-[acyl-carrier protein] + H+ → 3-Oxohexanoyl-[acyl-carrier protein] + Acyl carrier protein + CO2 in the cytosol. beta-ketohexanoyl-[acp] synthase;butyryl-[acp]:malonyl-[acyl-carrier protein] C-acyltransferase (decarboxylating);3-oxo-hexanoyl-[acp] synthase, encoded by TD01GL000147.

Subsystem: superpathway of fatty acid biosynthesis II (plant)